Exchange and demand reactions in an organism or community that the file does not name
Subsystem of SRR9220105.asm1 (Gibbons-Lab/2021_microbiome_course_data), a genome-scale metabolic model of an organism or community that the file does not name. It holds 446 reactions.

Boundary reactions, cytosol, leaves the system: 2-Octaprenyl-6-hydroxyphenol; P-Cresol; Aminoacetaldehyde; Heme O C49H56FeN4O5; Lipoate (protein bound); Siroheme; 4-Hydroxy-benzyl alcohol.

Boundary reactions, extracellular space, both ways: (R)-Propane-1,2-diol; (S)-Propane-1,2-diol; 1,4-alpha-D-glucan; 1,5-Diaminopentane; 2',3'-Cyclic AMP; 2',3'-Cyclic CMP; 2',3'-Cyclic GMP; 2',3'-Cyclic UMP; 2,3-diaminopropionate; 2,5-diketo-D-gluconate; Meso-2,6-Diaminoheptanedioate; 2-Aminoethylphosphonate; 2-Dehydro-3-deoxy-D-gluconate; 2 Hydroxymethyl phenol; N 2 methyl 3 5 dinitrophenyl 4 methyl 3 5 dinitroaniline; D-Glycerate 2-phosphate; 3,4-Dihydroxyphenylacetaldehyde; N N bis 3 5 dinitrotolyl amine; 3 AMP; 3 CMP; Guanosine 3 phosphate; 3 Hydroxy 4 acetylthiobutanoic acid; 3-hydroxycinnamic acid; 3 Hydroxyphenylacetic acid C8H8O3; 3-(3-hydroxy-phenyl)propionate; 3-Methylbutanoic acid; 3-Oxoadipate; 3-Phospho-D-glycerate; 3 UMP; 4-Aminobutanoate; 4-aminobenzoyl-glutamate; 4-Amino-5-hydroxymethyl-2-methylpyrimidine; 4 Hydroxyphenylacetic acid C8H8O3; 4-Hydroxyphenylacetaldehyde; 4-Hydroxyphenylacetate; 4-Hydroxy-L-threonine; 5-Dehydro-D-gluconate; 5'-deoxyribose; 5-Methylthio-5-deoxy-D-ribulose 1-phosphate; 5-Methylthio-D-ribose; 6 Aminopenicillanic acid; 6 acetylthiohexanoic acid; L-alanine-D-glutamate-meso-2,6-diaminoheptanedioate-D-alanine; L-alanine-D-glutamate-meso-2,6-diaminoheptanedioate; L-alanine-D-glutamate; L-alanine-L-glutamate; Acetate; Acetoacetate; Acetaldehyde; N-Acetyl-D-galactosamine 1-phosphate; N-Acetyl-D-galactosamine; N-Acetyl-D-glucosamine 1-phosphate; N-Acetyl-D-glucosamine; N-Acetyl-D-mannosamine; N-Acetylmuramate; N-Acetylneuraminate; Cis-Aconitate; O-Acetyl-L-serine; R Acetoin; Adenine; Adenosine; Agmatine; Aminoimidazole-riboside; 2-Oxoglutarate; Beta-Alanine; Ala L asp L; Ala L glu L; Ala-L-Thr-L; D-Alanine; L-Alanine; Ala-Gln; Ala-His; Ala-Leu; D-Alanyl-D-alanine; L-alanylglycine; L alaninylhistidine; L alaninylleucine; L alaninylthreonine; L alaninyltryptophan; D-Allose; Allantoin; AMP; N-Acetyl-D-glucosamine(anhydrous)N-Acetylmuramic acid; D Arabinose; L-Arabinose; Arbutin; L-Arginine; L-Ascorbate; L-Asparagine; Arsenite; Arsenate; L-Aspartate; Butyrate (n-C4:0); Butanesulfonate; Butanesulfonate; Benzoate; Calcium; L-Carnosine; Cellobiose; Cys Gly; Choline; Choline sulfate; N,N'-diacetylchitobiose; Citrate; Chloride; CMP; CO2; Carbon monoxide; Co2+; Coprogen; Coprogen unloaded (no Fe(III)); Creatine cytosol; L-Carnitine; Cytosine; Crotonobetaine; Copper; Cu+; Hydrogen cyanide; Cyanate; D-Cysteine; L-Cysteine; Cytidine; Diacetylchitobiose; Deoxyadenosine; DAMP; Decanoate (n-C10:0); DCMP; Deoxycytidine; Dodecanoate (n-C12:0); DGMP; Deoxyguanosine; Dihydroxyacetone; DIMP C10H12N4O7P; Deoxyinosine; Dimethyl sulfide; Dimethyl sulfoxide; Dopamine; Deoxyribose; DTMP; DUMP; Deoxyuridine; 1-deoxy-D-xylulose; Enterochelin; Ethanolamine; Ethanesulfonate; Ethanesulfonate; Ethanol; D-Fructose 6-phosphate; Flavin adenine dinucleotide oxidized; Formaldehyde.

Boundary reactions, extracellular space, both ways: Fe2+; Iron (Fe3+); Fe(III)dicitrate; 2-3-dihydroxybenzoylserine trimer-Fe-III; Ferric 2,3-dihydroxybenzoylserine; Fe(III)hydroxamate; Fe(III)hydoxamate, unloaded; Ferrypyoverdine P putida KT2440 specific; Fe-enterobactin; Generic ferrioxamine-Fe-III; Ferroxamine minus Fe(3); FMN C17H19N4O9P; Folate; Formate; Formamide; D-Fructose; Fructoselysine; D-Fructuronate; L-Fucose; Fumarate; D-Glucose 1-phosphate; Sn-Glycero-3-phosphocholine; Sn-Glycero-3-phosphoethanolamine; Glycerophosphoglycerol; Sn-Glycero-3-phospho-1-inositol; Glycerophosphoserine; D-Glucose 6-phosphate; Alpha-D-Galactose 1-phosphate; Beta D-Galactose; D-Galactose; D Galactosamine C6H13NO5; D-Galactarate; D-Galactonate; L-Galactonate; D Galactarate; Galactitol; D-Galacturonate; D-Glucosamine 6-phosphate; D-Glucosamine; GDP; D-Glucose; Alpha D-glucose; D-Gluconate; D-Glucarate; D-Glucuronate 1-phosphate; D-Glucuronate; L-Glutamine; L-Glutamate; Beta-1,3/1,4-glucan (Barley, n=4, Glc beta1->3,4 Glc); Beta-1,3/1,4-glucan (Barley, n=6, Glc beta1->3,4 Glc); Gly asn L; Gly asp L; Gly-Cys; Glycine; Gly-Gln; Gly glu L; Gly-Leu; Gly-Met; Gly-Phe; Gly pro L C7H12N2O3; Gly-Tyr; D-Glyceraldehyde; Glycine betaine; Glycerol 2-phosphate; Glycerol 3-phosphate; (R)-Glycerate; Glycerol; Glycolate; L glycinylglutamine; L glycinylglutamate; Glycylglycine; Glycine-glycine-glutamine tripeptide; L Glycinylmethionine; Glycylphenylalanine; L glycinylserine; GMP; Guanosine; Oxidized glutathione; Reduced glutathione; GTP; Guanine; Hydrogen; Hydrogen peroxide; H2O; Hydrogen sulfide; H+; Bicarbonate; Hexadecanoate (n-C16:0); Hexadecenoate (n-C16:1); Hexanesulfonate; L-Histidine; L histidinylglycine; L histidinylhistidine; L-Homoserine; Heptanoate; Hydroquinone; Hexanoate (n-C6:0); Hypoxanthine; Isobutanol; Isocitrate; L-Idonate; L-Isoleucine; IMP; Indole 3 acetate; Indole; Myo-Inositol; Inosine; Isethionic acid; Iron bound extracellular staphyloferrin A; Iron bound extracellular staphyloferrin B; Isethionate; Potassium; D-Lactate; L-Lactate; Lactose; L-Leucine; Leucylleucine; Lipoate; Laminaribiose; Linoleic acid (all cis C18:2) n-6; L-Lysine; Lysine-glutamine-glycine tripeptide; L-Lyxose; M-Xylene; Alpha Methyl D glucoside; D-Malate; L-Malate; Maltose; Maltoheptaose; Maltohexaose; Maltopentaose; Maltotriose; Maltotetraose; D-Mannose 6-phosphate; D-Mannose; 2(alpha-D-Mannosyl)-D-glycerate; Beta Methylglucoside; Melibiose; Methanol; Met L ala L C8H16N2O3S; D-Methionine; L-Methionine; 1-O-methyl-Beta-D-glucuronate; L methionine R oxide; L Methionine S oxide; L-methionine-R-sulfoxide; L-Methionine Sulfoxide; Magnesium; Myo-Inositol hexakisphosphate; S-Methyl-L-methionine.

Boundary reactions, extracellular space, both ways: Manganese; D-Mannitol; Molybdate; Methanesulfonate; (2R,4S)-2-methyl-2,3,3,4-tetrahydroxytetrahydrofuran; Nitrous oxide; Nicotinate; Ammonium; NMN; Nitrite; Nitrate; Nitric oxide; Nonanoate; O2; Superoxide anion; Oxaloacetate; Octadecanoate (n-C18:0); Octadecenoate (n-C18:1); Octanoate (n-C8:0); D-Ornithine; L Ornithine; Ornithine; Orotate; P-methyltoluene; Phenylacetic acid; Phenylacetaldehyde; Phenylethyl alcohol; Phenethylamine; Penicillin G C16H18N2O4S; Pentanesulfonate; Phosphoenolpyruvate; L-Phenylalanine; 10 Phenyldecanoic acid; 7 Phenylheptanoic acid; 6 Phenylhexanoic acid; Protoheme; 9 Phenylnonanoic acid; 8 Phenyloctanoic acid; 5 phenylvaleric acid; Phosphate; (R)-Pantothenate; Propionate (n-C3:0); Propanal; Phosphonate; Diphosphate; Phenylpropanoate; Phosphonate; L-Proline; L-Prolinylglycine; Proline-histidine-glutamine tripeptide; Psicoselysine; O-Phospho-L-serine; Pseudouridine; Pentanoate; Putrescine; Petroselaidic acid; Pyridoxamine; Pyridoxal; Pyridoxine; Pyoverdine P putida specific; Pyruvate; Quinate; Alpha-D-Ribose 5-phosphate; Raffinose; D-Ribose; Riboflavin C17H20N4O6; L-Rhamnose; N Ribosylnicotinamide; Sulfur; Salicylate; Salmochelin-S4; Salmochelin-S4-Fe-III; Salicin; D-Sorbitol; Selenate; D-Serine; L-Serine; Serine-glutamine-glycine tripeptide; Siroheme; Shikimate; Selenite; Sulfite; Sulfate; Spermidine; Staphyloferrin A; Staphyloferrin B; Succinate; Sucrose; Sulfoacetate; Sulfoacetate; D-Tagatose; D-tartrate; L-tartrate; Taurine; Thiocyanate; Tetrathionate; Tagatose; Thiamin; L-Threonine; L-Threonine O-3-phosphate; Thymine; Thymidine; Trimethylamine; Trimethylamine N-oxide; 2 4 6 Trinitrotoluene; Toluene; Trehalose; L-Tryptophan; Thiosulfate; Tetradecanoate (n-C14:0); Tetradecenoate (n-C14:1); Trithionate; Tyramine; L-Tyrosine; Phosphotyrosine; UDP-N-acetyl-D-glucosamine; Undecaprenyl diphosphate; Undecaprenyl phosphate; UDP-N-acetyl-D-galactosamine; UDPglucose; UDPgalactose; UDP-D-glucuronate; UMP; Uracil; Urate; Urea; Uridine; Vaccenic acid; D Valine; L-Valine; Xanthine; Xanthosine 5'-phosphate; Xanthosine; Xylotriose; D-Xylose; Xylan (4 backbone units, 1 glcur side chain); Xylobiose; L-Xylulose; Zinc.